One subsystem of SRR9220317.asm1 (Gibbons-Lab/2021_microbiome_course_data), a genome-scale metabolic model of an organism or community that the file does not name: 4 reactions and 5 genes.
The model file names no subsystems; reactions are grouped by the subsystem or pathway that their identifiers have in BiGG, VMH, KEGG or MetaCyc, so a group may be only a fragment of its pathway.

- Formaldehyde + H2O + NAD+ => Formate + 2 H+ + NADH in the cytosol. Aldehyde dehydrogenase  formaldehyde  NAD (EC 1.2.1.46), encoded by k141_23_378 or k141_7_144.
- Formyl-CoA(4-) + H2O => CoA + Formate + H+ in the cytosol. Formyl coa hydrolase (EC 3.1.2.10), encoded by k141_4_57.
- Carboxymycobactin T (R=8 carbon, final carbon is carboxyl group) [cytosol] + Iron (Fe3+) [extracellular space] => Iron(III) chelated carboxymycobactin T (R=8 carbon, final carbon is carboxyl group) [cytosol]. CMCBTFL, encoded by k141_23_132 and k141_27_13.
- Iron(III) chelated carboxymycobactin T (R=8 carbon, final carbon is carboxyl group) => Carboxymycobactin T (R=8 carbon, final carbon is carboxyl group) + Iron (Fe3+) + H+ in the cytosol. CMCBTFU, encoded by k141_23_132 and k141_27_13.

Genes: k141_23_378, k141_7_144, k141_23_132, k141_27_13, k141_4_57

Subsystem: Redox Metabolism